Nucleotide sugar metabolism in Escherichia coli DEC5D
Subsystem of AGORA2 Escherichia coli DEC5D, a genome-scale metabolic model of Escherichia coli DEC5D, version 2.01. It holds 6 reactions and 11 genes.

1. GTP:alpha-D-glucose-1-phosphate guanylyltransferase (AGPGT)
   D-Glucose 1-phosphate + GTP + H+ -> GDP-glucose + Diphosphate  (cytosol)
   Genes: WP_000011613.1 or BB99_RS16725

2. CDP-3,6-dideoxy-D-glucose 2-epimerase (DDOGE)
   CDP-3,6-dideoxy-D-glucose <-> CDP-3,6-dideoxy-D-mannose  (cytosol)
   Genes: WP_000866672.1 or BB99_RS02175

3. ADP:glucose-1-phosphate adenylyltransferase (G1PAT)
   ADP + D-Glucose 1-phosphate + H+ <-> ADP alpha-D-glucoside(2-) + phosphate  (cytosol)
   Genes: WP_001090366.1

4. Glucose-1-Phosphate Thymidylyltransferase (G1PTT), EC 2.7.7.24
   dTTP + D-Glucose 1-phosphate + H+ -> dTDP-glucose(2-) + Diphosphate  (cytosol)
   Genes: BB99_RS02160 or WP_000676061.1

5. DTDPglucose 4, 6-Dehydratase (TDPGDH), EC 4.2.1.46
   dTDP-glucose(2-) -> dTDP-4-dehydro-6-deoxy-alpha-D-glucose(2-) + H2O  (cytosol)
   Genes: BB99_RS02165 or WP_001226609.1

6. ATP:D-ribose-5-phosphate 1-phosphotransferase (R5PPT)
   ATP + alpha-D-Ribose 5-phosphate <-> ADP + H+ + D-Ribose 1,5-bisphosphate  (cytosol)
   Genes: BB99_RS15165 or WP_000068079.1

Genes: WP_000011613.1, BB99_RS16725, WP_000866672.1, BB99_RS02175, WP_001090366.1, BB99_RS02160, WP_000676061.1, BB99_RS15165, WP_000068079.1, BB99_RS02165, WP_001226609.1